AGORA2 Bacteroides salyersiae WAL 10018: Urea cycle
Organism: Bacteroides salyersiae WAL 10018
9 reactions and 9 genes.

1. N-acetylglutamate synthase (ACGS), EC 2.3.1.1
   Acetyl-CoA + L-glutamate -> N-acetyl-L-glutamate(2-) + Coenzyme A + proton  (cytosol)
   Genes: 1121101.3.1430_3.peg
   MetaNetX MNXR30582

2. Acetylornithine deacetylase, reversible (ACODAr), EC 3.5.1.14, 3.5.1.16
   N(2)-acetyl-L-ornithine + Water <-> Acetate + Ornithine  (cytosol)
   Genes: 1121101.3.1433_8.peg
   MetaNetX MNXR30607

3. L Citrulline N5 carbamoyldihydrolase (CITRH)
   L-citrulline + Water + 2 proton <-> Carbon dioxide + Ammonium + Ornithine  (cytosol)
   Genes: g.29562.CDS.3466 or g.29562.CDS.3671
   MetaNetX MNXR93673

4. ornithine carbamoyltransferase (OCBT), EC 2.1.3.3
   Carbamoyl phosphate + Ornithine <-> L-citrulline + proton + hydrogenphosphate  (cytosol)
   Genes: 1121101.3.1464_22.peg
   MetaNetX MNXR51003

5. Ornithine Decarboxylase (ORNDC), EC 4.1.1.17
   proton + Ornithine -> Carbon dioxide + Putrescine  (cytosol)
   Genes: g.29562.CDS.3906
   Rhea 22967; KEGG R00670; MetaNetX MNXR102209

6. N-acetyl-g-glutamyl-phosphate reductase (AGPR), EC 1.2.1.38
   2-acetamido-5-oxopentanoate + Nicotinamide adenine dinucleotide phosphate + hydrogenphosphate <-> N-acetyl-L-gamma-glutamyl phosphate(3-) + proton + Nicotinamide adenine dinucleotide phosphate - reduced  (cytosol)
   Genes: 1121101.3.1703_5.peg
   MetaNetX MNXR571

7. Arginase (ARGN), EC 3.5.3.1
   L-arginine + Water -> Ornithine + Urea  (cytosol)
   Genes: g.29562.CDS.3173
   Rhea 20572; KEGG R00551; MetaNetX MNXR95945

8. L-Glutamate 5-Semialdehyde Dehydratase (Spontaneous) (G5SADs)
   L-Glutamate 5-semialdehyde -> 1-Pyrroline-5-carboxylate + Water + proton  (cytosol)
   Rhea 28237; KEGG R03314; MetaNetX MNXR99897

9. 2-Oxoglutaramate Amidohydrolase (r0085), EC 3.5.1.111, 3.5.1.3
   2-oxoglutaramate + Water -> 2-Oxoglutarate + Ammonium  (cytosol)
   Genes: g.29562.CDS.1796
   KEGG R00269; MetaNetX MNXR105306